Mus musculus (BaloniLab/iMiceBrain): genome-scale metabolic model of Mus musculus
File CORDA_iMiceBrain.mat in the GitHub repository BaloniLab/iMiceBrain.

The model has 7407 reactions, 4756 metabolites and 1800 genes. Metabolites by compartment: cytoplasm 1790, extracellular 1140, mitochondrion 622, endoplasmic_reticulum 404, peroxisome 292, lysosome 225, Golgi 200, nucleus 82, inner mitochondrial compartment 1.

Subsystems (reactions, genes):
- Transport, extracellular: 1865, 261
- Exchange/demand reaction: 923, 3
- Fatty acid oxidation: 883, 84
- Transport, mitochondrial: 331, 51
- Cholesterol metabolism: 237, 37
- Fatty acid synthesis: 230, 59
- Drug metabolism: 188, 52
- Nucleotide interconversion: 159, 113
- Glycerophospholipid metabolism: 149, 112
- Transport, endoplasmic reticular: 146, 16
- Miscellaneous: 129, 114
- Sphingolipid metabolism: 121, 125
- Transport, peroxisomal: 119, 13
- Bile acid synthesis: 110, 63
- Transport, lysosomal: 88, 26
- Transport, golgi apparatus: 79, 13
- Keratan sulfate degradation: 76, 11
- Glycosphingolipid metabolism: 65, 51
- Peptide metabolism: 64, 0
- Tyrosine metabolism: 62, 46
- Folate metabolism: 59, 14
- Eicosanoid metabolism: 54, 36
- Steroid metabolism: 48, 59
- Inositol phosphate metabolism: 48, 89
- Transport, nuclear: 46, 4
- Chondroitin sulfate degradation: 44, 10
- Chondroitin synthesis: 42, 41
- Glycolysis/gluconeogenesis: 40, 75
- Phosphatidylinositol phosphate metabolism: 39, 37
- Starch and sucrose metabolism: 36, 26
- Arginine and proline metabolism: 35, 27
- Valine, leucine, and isoleucine metabolism: 34, 40
- Methionine and cysteine metabolism: 32, 31
- Glycine, serine, alanine, and threonine metabolism: 31, 27
- Aminosugar metabolism: 31, 28
- Blood group synthesis: 30, 10
- Pentose phosphate pathway: 30, 23
- Pyruvate metabolism: 29, 40
- Urea cycle: 27, 21
- Heparan sulfate degradation: 27, 6
- Pyrimidine catabolism: 26, 28
- Phenylalanine metabolism: 26, 30
- Tryptophan metabolism: 25, 40
- Purine catabolism: 25, 27
- NAD metabolism: 25, 30
- Fructose and mannose metabolism: 23, 31
- Keratan sulfate synthesis: 22, 19
- Androgen and estrogen synthesis and metabolism: 20, 55
- Arachidonic acid metabolism: 20, 51
- Heme synthesis: 19, 10
- Citric acid cycle: 19, 28
- Lysine metabolism: 18, 43
- Pyrimidine synthesis: 18, 21
- N-glycan synthesis: 16, 5
- Glutathione metabolism: 15, 20
- Glutamate metabolism: 14, 15
- Vitamin A metabolism: 14, 28
- O-glycan metabolism: 13, 23
- Tetrahydrobiopterin metabolism: 13, 12
- Propanoate metabolism: 12, 40
- Ubiquinone synthesis: 12, 5
- N-glycan degradation: 12, 11
- Purine synthesis: 12, 9
- Biotin metabolism: 12, 2
- CoA synthesis: 12, 10
- Alanine and aspartate metabolism: 11, 13
- Galactose metabolism: 11, 14
- Vitamin B6 metabolism: 11, 4
- Glyoxylate and dicarboxylate metabolism: 10, 27
- Histidine metabolism: 10, 19
- Oxidative phosphorylation: 10, 102
- Linoleate metabolism: 9, 36
- Beta-Alanine metabolism: 8, 15
- Vitamin B2 metabolism: 8, 10
- Triacylglycerol synthesis: 8, 18
- ROS detoxification: 7, 4
- Leukotriene metabolism: 7, 19
- Taurine and hypotaurine metabolism: 6, 6
- N-glycan metabolism: 6, 6
- Cytochrome metabolism: 5, 8
- Hyaluronan metabolism: 5, 7
- Thiamine metabolism: 5, 2
- Squalene and cholesterol synthesis: 5, 6
- Vitamin C metabolism: 4, 11
- C5-branched dibasic acid metabolism: 4, 3
- Butanoate metabolism: 3, 8
- Heme degradation: 3, 4
- D-alanine metabolism: 3, 3
- CoA catabolism: 3, 6
- Reactions with no subsystem: 3, 2
- Nucleotide salvage pathway: 3, 2
- R group synthesis: 2, 0
- Protein formation: 2, 0
- Exchange and demand reactions: 2, 0
- Vitamin B12 metabolism: 1, 0
- Nucleotide sugar metabolism: 1, 1
- Nucleotide metabolism: 1, 1
- Lipoate metabolism: 1, 1

Biomass reaction Generic Human Biomass Reaction: 20.6508 Water [cytoplasm] + 20.7045 Adenosine Triphosphate [cytoplasm] + 0.385872 L-Glutamate [cytoplasm] + 0.352607 L-Aspartate [cytoplasm] + 0.036117 Guanosine-5'-Triphosphate [cytoplasm] + 0.279425 L-Asparagine [cytoplasm] + 0.505626 L-Alanine [cytoplasm] + 0.046571 L-Cysteine [cytoplasm] + 0.325996 L-Glutamine [cytoplasm] + 0.538891 Glycine [cytoplasm] + 0.392525 L-Serine [cytoplasm] + 0.31269 L-Threonine [cytoplasm] + 0.592114 L-Lysine [cytoplasm] + 0.35926 L-Arginine [cytoplasm] + 0.153018 L-Methionine [cytoplasm] + 0.023315 1-Phosphatidyl-1D-Myo-Inositol [cytoplasm] + 0.039036 Cytidine-5'-Triphosphate [cytoplasm] + 0.154463 Phosphatidylcholine [cytoplasm] + 0.055374 Phosphatidylethanolamine [cytoplasm] + 0.020401 Cholesterol [cytoplasm] + 0.002914 Phosphatidylglycerol [cytoplasm] + 0.011658 Cardiolipin [cytoplasm] + 0.009898 Deoxyguanosine-5'-Triphosphate [nucleus] + 0.009442 Deoxycytidine-5'-Triphosphate [nucleus] + 0.013183 Deoxyadenosine Triphosphate [nucleus] + 0.053446 Uridine-5'-TrIphosphate [cytoplasm] + 0.013091 Deoxythymidine-5'-Triphosphate [nucleus] + 0.275194 D-Glucose 6-Phosphate [cytoplasm] + 0.126406 L-Histidine [cytoplasm] + 0.159671 L-Tyrosine [cytoplasm] + 0.286078 L-Isoleucine [cytoplasm] + 0.545544 L-Leucine [cytoplasm] + 0.013306 L-Tryptophan [cytoplasm] + 0.259466 L-Phenylalanine [cytoplasm] + 0.412484 L-Proline [cytoplasm] + 0.005829 Phosphatidylserine [cytoplasm] + 0.017486 Sphingomyelin [cytoplasm] + 0.352607 L-Valine [cytoplasm] => 20.6508 Adenosine Diphosphate [cytoplasm] + 20.6508 Proton [cytoplasm] + 20.6508 Orthophosphate [cytoplasm]